One subsystem of filtered-Reactions.tbl (DriesClose/Validation-PaRMMoSaHN), a genome-scale metabolic model of an organism or community that the file does not name: 18 reactions and 1 gene.

- H2O + O2 + Tryptamine -> NH3 + H2O2 + Indoleacetaldehyde in the cytosol. Tryptamine:oxygen oxidoreductase(deaminating)(flavin-containing) (EC 1.4.3.4, 1.4.3.9), encoded by KDHFCO_01795.
- H2O + O2 + Tyramine -> NH3 + H2O2 + 4-Hydroxyphenylacetaldehyde in the cytosol. Tyramine:oxygen oxidoreductase(deaminating)(flavin-containing) (EC 1.4.3.4, 1.4.3.9), encoded by KDHFCO_01795.
- H2O + O2 + Aminoacetone -> NH3 + H2O2 + 2-Oxopropanal in the cytosol. Aminoacetone:oxygen oxidoreductase(deaminating)(flavin-containing) (EC 1.4.3.4, 1.4.3.9), encoded by KDHFCO_01795.
- H2O + O2 + Arterenol -> NH3 + H2O2 + 3,4-Dihydroxymandelaldehyde in the cytosol. 4-[(1R)-2-Amino-1-hydroxyethyl]-1,2-benzenediol:oxygen oxidoreductase(deaminating)(flavin-containing) (EC 1.4.3.4, 1.4.3.9), encoded by KDHFCO_01795.
- H2O + O2 + Phenethylamine -> NH3 + H2O2 + alpha-Tolualdehyde in the cytosol. Phenethylamine:oxygen oxidoreductase (deaminating) (EC 1.4.3.4, 1.4.3.9), encoded by KDHFCO_01795.
- H2O + O2 + Serotonin -> NH3 + H2O2 + 5-Hydroxyindoleacetaldehyde in the cytosol. 5-Hydroxytryptamine:oxygen oxidoreductase(deaminating)(flavin-containing) (EC 1.4.3.4, 1.4.3.9), encoded by KDHFCO_01795.
- H2O + O2 + L-Adrenaline -> H2O2 + Methanamine + 3,4-Dihydroxymandelaldehyde in the cytosol. 4-[(1R)-1-Hydroxy-2-(methylamino)ethyl]-1,2-benzenediol:oxygen oxidoreductase(deaminating)(flavin-containing) (EC 1.4.3.4, 1.4.3.9), encoded by KDHFCO_01795.
- H2O + O2 + N-Acetylputrescine -> NH3 + H2O2 + N4-Acetylaminobutanal in the cytosol. N-Acetylputrescine:oxygen oxidoreductase(deaminating)(flavin-containing) (EC 1.4.3.4, 1.4.3.9), encoded by KDHFCO_01795.
- H2O + O2 + Dopamine -> NH3 + H2O2 + Protocatechuatealdehyde in the cytosol. 4-(2-Aminoethyl)-1,2-benzenediol:oxygen oxidoreductase(deaminating)(flavin-containing) (EC 1.4.3.4, 1.4.3.9), encoded by KDHFCO_01795.
- H2O + O2 + 3-Methylhistamine -> NH3 + H2O2 + Methylimidazoleacetaldehyde in the cytosol. N-Methylhistamine:oxygen oxidoreductase (deaminating) (copper-containing) (EC 1.4.3.4, 1.4.3.9), encoded by KDHFCO_01795.
- H2O + O2 + 3-Methoxytyramine -> NH3 + H2O2 + 3-Methoxy-4-hydroxyphenylacetaldehyde in the cytosol. 3-Methoxytyramine:oxygen oxidoreductase (deaminating) (copper-containing) (EC 1.4.3.4, 1.4.3.9), encoded by KDHFCO_01795.
- H2O + O2 + L-Normetanephrine -> NH3 + H2O2 + 3-Methoxy-4-hydroxyphenylglycolaldehyde in the cytosol. L-Normetanephrine:oxygen oxidoreductase (deaminating) (copper-containing) (EC 1.4.3.4, 1.4.3.9), encoded by KDHFCO_01795.
- H2O + O2 + L-Metanephrine -> H2O2 + Methanamine + 3-Methoxy-4-hydroxyphenylglycolaldehyde in the cytosol. L-Metanephrine:oxygen oxidoreductase (deaminating) (flavin-containing) (EC 1.4.3.4, 1.4.3.9), encoded by KDHFCO_01795.
- O2 + 3-Hydroxykynurenamine -> NH3 + H2O2 + Quinoline-4,8-diol in the cytosol. 3-Hydroxykynurenamine:oxygen oxidoreductase(deaminating)(flavin-containing) (EC 1.4.3.4, 1.4.3.9), encoded by KDHFCO_01795.
- O2 + 5-Hydroxykynurenamine -> NH3 + H2O2 + Quinoline-4,6-diol in the cytosol. 5-Hydroxykynurenamine:oxygen oxidoreductase(deaminating)(flavin-containing) (EC 1.4.3.4, 1.4.3.9), encoded by KDHFCO_01795.
- H2O + O2 + Didemethylcitalopram -> NH3 + H2O2 + Citalopram aldehyde in the cytosol. didemethylcitalopram:oxygen oxidoreductase(deaminating)(flavin-containing) (EC 1.4.3.4, 1.4.3.9), encoded by KDHFCO_01795.
- H2O + O2 + Citalopram -> H2O2 + Citalopram aldehyde + (CH3)2NH in the cytosol. Citalopram:oxygen oxidoreductase(deaminating)(flavin-containing) (EC 1.4.3.4, 1.4.3.9), encoded by KDHFCO_01795.
- H2O + O2 + Demethylcitalopram -> H2O2 + Methanamine + Citalopram aldehyde in the cytosol. Demethylcitalopram:oxygen oxidoreductase(deaminating)(flavin-containing) (EC 1.4.3.4, 1.4.3.9), encoded by KDHFCO_01795.

Subsystem: dopamine degradation